Organism: Escherichia coli (strain K12 / MC4100 / BW2952)
Category: Metabolite Pathway / Metabolic
Propagated by homology from SMP0641500

## Description
Phospholipids are membrane components in E. coli. The major phospholipids of E. coli are phosphatidylethanolamine, phosphatidylglycerol, and cardiolipin. All phospholipids contain sn-glycerol-3-phosphate esterified with fatty acids at the sn-1 and sn-2 positions. The reaction starts from a glycerone phosphate (dihydroxyacetone phosphate) produced in glycolysis. The glycerone phosphate is transformed into an sn-glycerol 3-phosphate (glycerol 3 phosphate) by NADPH-driven glycerol-3-phosphate dehydrogenase. sn-Glycerol 3-phosphate is transformed to a 1-acyl-sn-glycerol 3-phosphate (lysophosphatidic acid). This can be achieved by an sn-glycerol-3-phosphate acyltransferase that interacts either with a long-chain acyl-CoA or with an acyl-[acp]. The 1-acyl-sn-glycerol 3-phosphate is transformed into a 1,2-diacyl-sn-glycerol 3-phosphate (phosphatidic acid) through a 1-acylglycerol-3-phosphate O-acyltransferase. This compound is then converted into a CPD-diacylglycerol through a CTP phosphatidate cytididyltransferase. CPD-diacylglycerol can be transformed either into an L-1-phosphatidylserine or an L-1-phosphatidylglycerol-phosphate through a phosphatidylserine synthase or a phosphatidylglycerophosphate synthase, respectively. The L-1-phosphatidylserine transforms into L-1-phosphatidylethanolamine through a phosphatidylserine decarboxylase. On the other hand, L-1-phosphatidylglycerol-phosphate gets transformed into an L-1-phosphatidyl-glycerol through a phosphatidylglycerophosphatase. These 2 products combine to produce a cardiolipin and an ethanolamine. The L-1 phosphatidyl-glycerol can also interact with cardiolipin synthase resulting in a glycerol and a cardiolipin.

Pathway: Cardiolipin Biosynthesis CL(16:1(9Z)/19:0/16:1(9Z)/19:0) (SMP0670417)